One subsystem of Gut microbiome atlas model msp_0164, a genome-scale metabolic model of [Ruminococcus] sp. 2789STDY5608794 & sp. 2789STDY5834890 / Firmicutes bacterium CAG:56 (metagenomic species pangenome msp_0164): 8 reactions.
The model file names no subsystems; reactions are grouped by the subsystem or pathway that their identifiers have in BiGG, VMH, KEGG or MetaCyc, so a group may be only a fragment of its pathway.

reaction | equation | compartment | EC | gene rule | PMID
1,2-Dichloroethane halidohydrolase | H2O + Dutch liquid <-> H+ + Cl- + 2-Chloroethanol | cytosol | 3.8.1.5 | - | -
trans-1,3-Dichloropropene chlorohydrolase | H2O + trans-1,3-Dichloropropene <-> H+ + Cl- + trans-3-Chloro-2-propene-1-ol | cytosol | 3.8.1.5 | - | -
cis-1,3-Dichloropropene chlorohydrolase | H2O + cis-1,3-Dichloropropene <-> H+ + Cl- + cis-3-Chloro-2-propene-1-ol | cytosol | 3.8.1.5 | - | -
cis-3-Chloro-2-propene-1-ol:NAD+ oxidoreductase | NAD + cis-3-Chloro-2-propene-1-ol <-> NADH + H+ + cis-3-Chloroallyl aldehyde | cytosol | 1.1.1.1 | - | -
rxn06890 | H2O + cis-3-Chloroallyl aldehyde -> 3 H+ + cis-3-Chloroacrylic acid | cytosol | 1.2.1.3 | - | -
trans-3-Chloro-2-propene-1-ol:NAD+ oxidoreductase | NAD + trans-3-Chloro-2-propene-1-ol <-> NADH + H+ + 3-Chloroallyl aldehyde | cytosol | 1.1.1.1 | - | -
rxn03552 | H2O + 3-Chloroallyl aldehyde -> 3 H+ + trans-3-Chloroacrylic acid | cytosol | 1.2.1.3 | - | -
Chloroacetaldehyde:NAD+ oxidoreductase | H2O + NAD + 2-Chloroethanal -> NADH + 2 H+ + Chloroacetic acid | cytosol | 1.2.1.3 | - | -

Subsystem: Chloroalkane and chloroalkene degradation